GCA_900200035.1 (dienerlab/2026_strain_course): methylglyoxal degradation I
Organism: an organism or community that the file does not name
3 reactions and 5 genes.

1. (R)-S-Lactoylglutathione hydrolase (rxn01274_c0), EC 3.1.2.6
   H2O + (R)-S-Lactoylglutathione => H+ + GSH + D-Lactate  (cytosol)
   Genes: FZTC01000015_1_7 or FZTC01000015_1_897 or FZTC01000018_1_17 or FZTC01000022_1_104
   KEGG R01736; MetaNetX MNXR100353

2. (R)-S-Lactoylglutathione methylglyoxal-lyase (isomerizing) (rxn01834_c0), EC 4.4.1.5
   (R)-S-Lactoylglutathione <=> GSH + 2-Oxopropanal  (cytosol)
   Genes: FZTC01000019_1_641
   KEGG R02530; MetaNetX MNXR100355

3. S-(2-Hydroxyacyl)glutathione hydrolase (rxn06584_c0), EC 3.1.2.6
   H2O + S-(2-Hydroxyacyl)glutathione => GSH + 2-Hydroxy carboxylate  (cytosol)
   Genes: FZTC01000015_1_7 or FZTC01000015_1_897 or FZTC01000018_1_17 or FZTC01000022_1_104
   KEGG R04090; MetaNetX MNXR108648